Pathway: Metabolic pathways - Xenorhabdus bovienii CS03 (part 8 of 9)
KEGG pathway xbv01100
Organism: Xenorhabdus bovienii CS03 (Prokaryotes > Bacteria > Enterobacteria > Xenorhabdus)
The steps and any description are KEGG's general ones. This genome's genes are matched to them by orthology.

Further reactions
- UMP <=> Uracil. UMP + H2O <=> Uracil + D-Ribose 5-phosphate (R12955, EC 3.2.2.10). Catalysed by pyrimidine/purine-5'-nucleotide nucleosidase: ygdH.
- Riboflavin <=> FMN. FMN + H2O <=> Riboflavin + Orthophosphate (R00548, EC 3.1.3.102, 3.1.3.2). Catalysed by acid phosphatase (class B): aphA (XBW1_3290); FMN hydrolase / 5-amino-6-(5-phospho-D-ribitylamino)uracil phosphatase: XBW1_4505.
- Thiamin diphosphate <=> Thiamin monophosphate. Thiamin diphosphate + H2O <=> Thiamin monophosphate + Orthophosphate (R00615, EC 3.6.1.-). Catalysed by ribosome biogenesis GTPase / thiamine phosphate phosphatase: rsgA.
- Thiamin diphosphate <=> Thiamin triphosphate. Thiamin diphosphate + ADP <=> Thiamin triphosphate + AMP (R11319, EC 2.7.4.3). Catalysed by adenylate kinase: adk.
- Inositol 1-phosphate <=> myo-Inositol. Inositol 1-phosphate + H2O <=> myo-Inositol + Orthophosphate (R01185, EC 3.1.3.25). Catalysed by myo-inositol-1(or 4)-monophosphatase: suhB.
- myo-Inositol <=> 2,4,6/3,5-Pentahydroxycyclohexanone. myo-Inositol + NAD+ <=> 2,4,6/3,5-Pentahydroxycyclohexanone + NADH + H+ (R01183, EC 1.1.1.18). Catalysed by myo-inositol 2-dehydrogenase / D-chiro-inositol 1-dehydrogenase: idhA (XBW1_1516).
- 2,4,6/3,5-Pentahydroxycyclohexanone <=> 3D-3,5/4-Trihydroxycyclohexane-1,2-dione. 2,4,6/3,5-Pentahydroxycyclohexanone <=> 3D-3,5/4-Trihydroxycyclohexane-1,2-dione + H2O (R02782, EC 4.2.1.44). Catalysed by inosose dehydratase: mocC (XBW1_1519).
- 3D-3,5/4-Trihydroxycyclohexane-1,2-dione <=> 5-Deoxy-D-glucuronate. 3D-3,5/4-Trihydroxycyclohexane-1,2-dione + H2O <=> 5-Deoxy-D-glucuronate (R08603, EC 3.7.1.22). Catalysed by 3D-(3,5/4)-trihydroxycyclohexane-1,2-dione acylhydrolase (decyclizing): iolD (XBW1_1515).
- 5-Deoxy-D-glucuronate <=> 2-Deoxy-5-keto-D-gluconic acid (R08503, EC 5.3.1.30). Catalysed by 5-deoxy-glucuronate isomerase: iolB (XBW1_1520).
- Menaquinone <=> Menaquinol. Menaquinone + H+ + NADH <=> Menaquinol + NAD+ (R02964, EC 1.6.5.2). Catalysed by NAD(P)H dehydrogenase (quinone): XBW1_1370, XBW1_4759.
- 2-Polyprenyl-6-methoxyphenol <=> 2-Polyprenyl-6-methoxy-1,4-benzoquinone. 2-Polyprenyl-6-methoxyphenol + Oxygen <=> 2-Polyprenyl-6-methoxy-1,4-benzoquinone + H2O (R08773, EC 1.14.13.-). Catalysed by 2-octaprenyl-6-methoxyphenol hydroxylase: ubiH.
- 2-Polyprenyl-6-methoxy-1,4-benzoquinone <=> 2-Polyprenyl-3-methyl-6-methoxy-1,4-benzoquinone. 2-Polyprenyl-6-methoxy-1,4-benzoquinone + S-Adenosyl-L-methionine <=> 2-Polyprenyl-3-methyl-6-methoxy-1,4-benzoquinone + S-Adenosyl-L-homocysteine (R08774). Catalysed by demethylmenaquinone methyltransferase / 2-methoxy-6-polyprenyl-1,4-benzoquinol methylase: ubiE.
- 2-Polyprenyl-3-methyl-6-methoxy-1,4-benzoquinone <=> 2-Polyprenyl-3-methyl-5-hydroxy-6-methoxy-1,4-benzoquinone. 2-Polyprenyl-3-methyl-6-methoxy-1,4-benzoquinone + Reduced acceptor + Oxygen <=> 2-Polyprenyl-3-methyl-5-hydroxy-6-methoxy-1,4-benzoquinone + Acceptor + H2O (R08775, EC 1.14.13.-). Catalysed by 3-demethoxyubiquinol 3-hydroxylase: ubiF.
- Links Ubiquinol and Ubiquinone. 2 Ubiquinol + Oxygen + 4 H+ <=> 2 Ubiquinone + 2 H2O + 4 H+ (R11325, EC 7.1.1.7). Catalysed by cytochrome bd ubiquinol oxidase subunit I: cioA (XBW1_2281), cydA (XBW1_3491); cytochrome bd ubiquinol oxidase subunit II: cioB (XBW1_2282), cydB (XBW1_3490).
- Links Ubiquinol and Ubiquinone. 2 Ubiquinol + Oxygen + 8 H+ <=> 2 Ubiquinone + 2 H2O + 8 H+ (R11335, EC 7.1.1.3). Catalysed by cytochrome o ubiquinol oxidase subunit II: cyoA (XBW1_0949); cytochrome o ubiquinol oxidase subunit I: cyoB (XBW1_0950).
- meso-2,6-Diaminoheptanedioate <=> UDP-N-acetylmuramoyl-L-alanyl-gamma-D-glutamyl-meso-2,6-diaminopimelate. ATP + UDP-N-acetylmuramoyl-L-alanyl-D-glutamate + meso-2,6-Diaminoheptanedioate <=> ADP + Orthophosphate + UDP-N-acetylmuramoyl-L-alanyl-gamma-D-glutamyl-meso-2,6-diaminopimelate (R02788, EC 6.3.2.13). Catalysed by UDP-N-acetylmuramoyl-L-alanyl-D-glutamate--2,6-diaminopimelate ligase: murE (XBW1_3916).
- UDP-N-acetylmuramoyl-L-alanyl-gamma-D-glutamyl-meso-2,6-diaminopimelate <=> UDP-N-acetylmuramoyl-L-alanyl-D-glutamyl-6-carboxy-L-lysyl-D-alanyl-D-alanine. ATP + UDP-N-acetylmuramoyl-L-alanyl-gamma-D-glutamyl-meso-2,6-diaminopimelate + D-Alanyl-D-alanine <=> ADP + Orthophosphate + UDP-N-acetylmuramoyl-L-alanyl-D-glutamyl-6-carboxy-L-lysyl-D-alanyl-D-alanine (R04617, EC 6.3.2.10). Catalysed by UDP-N-acetylmuramoyl-tripeptide--D-alanyl-D-alanine ligase: murF (XBW1_3915).
- UDP-N-acetylmuramoyl-L-alanyl-D-glutamyl-6-carboxy-L-lysyl-D-alanyl-D-alanine <=> Undecaprenyl-diphospho-N-acetylmuramoyl-L-alanyl-D-glutamyl-meso-2,6-diaminopimeloyl-D-alanyl-D-alanine. UDP-N-acetylmuramoyl-L-alanyl-D-glutamyl-6-carboxy-L-lysyl-D-alanyl-D-alanine + di-trans,poly-cis-Undecaprenyl phosphate <=> UMP + Undecaprenyl-diphospho-N-acetylmuramoyl-L-alanyl-D-glutamyl-meso-2,6-diaminopimeloyl-D-alanyl-D-alanine (R05630, EC 2.7.8.13). Catalysed by phospho-N-acetylmuramoyl-pentapeptide-transferase: mraY (XBW1_3914).
- Undecaprenyl-diphospho-N-acetylmuramoyl-L-alanyl-D-glutamyl-meso-2,6-diaminopimeloyl-D-alanyl-D-alanine <=> Undecaprenyl-diphospho-N-acetylmuramoyl-(N-acetylglucosamine)-L-alanyl-D-glutamyl-meso-2,6-diaminopimeloyl-D-alanyl-D-alanine. Undecaprenyl-diphospho-N-acetylmuramoyl-L-alanyl-D-glutamyl-meso-2,6-diaminopimeloyl-D-alanyl-D-alanine + UDP-N-acetyl-alpha-D-glucosamine <=> Undecaprenyl-diphospho-N-acetylmuramoyl-(N-acetylglucosamine)-L-alanyl-D-glutamyl-meso-2,6-diaminopimeloyl-D-alanyl-D-alanine + UDP (R05032, EC 2.4.1.227). Catalysed by UDP-N-acetylglucosamine--N-acetylmuramyl-(pentapeptide) pyrophosphoryl-undecaprenol N-acetylglucosamine transferase: murG (XBW1_3911).
- UDP-glucose <=> D-Glucose 1-phosphate. UDP-glucose + H2O <=> UMP + D-Glucose 1-phosphate (R00287, EC 3.6.1.9). Catalysed by nucleoside triphosphate diphosphatase: mazG.
- alpha,alpha'-Trehalose 6-phosphate <=> D-Glucose. H2O + alpha,alpha'-Trehalose 6-phosphate <=> D-Glucose + D-Glucose 6-phosphate (R00837, EC 3.2.1.93). Catalysed by trehalose-6-phosphate hydrolase: treC (XBW1_0126).
- D-Glucuronolactone <=> D-Glucarate. D-Glucuronolactone + NAD+ + 2 H2O <=> D-Glucarate + NADH + H+ (R02957, EC 1.2.1.3). Catalysed by aldehyde dehydrogenase (NAD+): aldA.
- O-Succinyl-L-homoserine <=> 2-Oxobutanoate. O-Succinyl-L-homoserine + H2O <=> 2-Oxobutanoate + Succinate + Ammonia (R00999, EC 2.5.1.48). Catalysed by cystathionine gamma-synthase: metB.
- O-Succinyl-L-homoserine <=> L-Homocysteine. O-Succinyl-L-homoserine + Hydrogen sulfide <=> L-Homocysteine + Succinate (R01288, EC 2.5.1.48). Catalysed by cystathionine gamma-synthase: metB.
- Indole-3-acetaldehyde <=> Indole-3-acetate. Indole-3-acetaldehyde + NAD+ + H2O <=> Indole-3-acetate + NADH + H+ (R02678, EC 1.2.1.3). Catalysed by aldehyde dehydrogenase (NAD+): aldA.
- (Indol-3-yl)acetamide <=> Indole-3-acetate. (Indol-3-yl)acetamide + H2O <=> Indole-3-acetate + Ammonia (R03096, EC 3.5.1.4). Catalysed by amidase: XBW1_4469.
- 3-Indoleacetonitrile <=> Indole-3-acetate. 3-Indoleacetonitrile + 2 H2O <=> Indole-3-acetate + Ammonia (R03093, EC 3.5.5.1). Catalysed by nitrilase: XBW1_2736.
- Phenylacetyl-CoA <=> Phenylacetic acid. Phenylacetyl-CoA + H2O <=> Phenylacetic acid + CoA (R09840, EC 3.1.2.-). Catalysed by acyl-CoA thioesterase: paaI (XBW1_0156).
- 3,4-Dihydroxyphenylacetaldehyde <=> 3,4-Dihydroxyphenylacetate. 3,4-Dihydroxyphenylacetaldehyde + NAD+ + H2O <=> 3,4-Dihydroxyphenylacetate + NADH + H+ (R03300, EC 1.2.1.39). Catalysed by phenylacetaldehyde dehydrogenase: feaB.
- Nicotinate D-ribonucleotide <=> Nicotinate. Nicotinate D-ribonucleotide + Diphosphate + ADP + Orthophosphate <=> Nicotinate + 5-Phospho-alpha-D-ribose 1-diphosphate + ATP + H2O + H+ (R01724, EC 6.3.4.21). Catalysed by nicotinate phosphoribosyltransferase: pncB (XBW1_3281).
- Nicotinate <=> Nicotinamide. Nicotinamide + H2O <=> Nicotinate + Ammonia (R01268, EC 3.5.1.19). Catalysed by nicotinamidase/pyrazinamidase: pncA (XBW1_2241).
- Nicotinate D-ribonucleotide <=> Deamino-NAD+. Deamino-NAD+ + H2O <=> AMP + Nicotinate D-ribonucleotide (R03004, EC 3.6.1.22, 3.6.1.9). Catalysed by NAD+ diphosphatase: nudC (XBW1_0435); nucleoside triphosphate diphosphatase: mazG.
- Nicotinate D-ribonucleotide <=> Nicotinate D-ribonucleoside. Nicotinate D-ribonucleotide + H2O <=> Nicotinate D-ribonucleoside + Orthophosphate (R03346, EC 3.1.3.5). Catalysed by 5'-nucleotidase: XBW1_0999; 5'/3'-nucleotidase: surE; 5'-nucleotidase / UDP-sugar diphosphatase: ushA.
- Nicotinate D-ribonucleoside <=> Nicotinate. Nicotinate D-ribonucleoside + Orthophosphate <=> Nicotinate + alpha-D-Ribose 1-phosphate + H+ (R02295, EC 2.4.2.1). Catalysed by purine-nucleoside phosphorylase: punA; purine-nucleoside phosphorylase: deoD.
- NAD+ <=> NADP+. ATP + NAD+ <=> ADP + NADP+ (R00104, EC 2.7.1.23). Catalysed by NAD+ kinase: ppnK (XBW1_1649).
- NAD+ <=> NADP+. NADPH + NAD+ <=> NADP+ + NADH (R00112, EC 1.6.1.1). Catalysed by NAD(P) transhydrogenase: sthA (XBW1_4616).
- NAD+ <=> Nicotinamide. NAD+ + Histone N6-acetyl-L-lysine + H2O <=> Nicotinamide + Histone-L-lysine + O-Acetyl-ADP-ribose + H+ (R10633, EC 2.3.1.286). Catalysed by NAD-dependent protein deacetylase/lipoamidase: npdA (XBW1_2468).
- NAD+ <=> Nicotinamide. NAD+ + Protein N6-acetyl-L-lysine + H2O <=> Nicotinamide + Protein lysine + O-Acetyl-ADP-ribose + H+ (R10634, EC 2.3.1.286). Catalysed by NAD-dependent protein deacetylase/lipoamidase: npdA.
- NAD+ <=> NADP+. NADPH + NAD+ + H+ <=> NADP+ + NADH + H+ (R13176, EC 7.1.1.1). Catalysed by proton-translocating NAD(P)+ transhydrogenase subunit alpha: pntA (XBW1_2152); proton-translocating NAD(P)+ transhydrogenase subunit beta: pntB (XBW1_2151).
- dGDP <=> dGTP. dGTP + Pyruvate <=> dGDP + Phosphoenolpyruvate (R01858, EC 2.7.1.40). Catalysed by pyruvate kinase: pykA, pykF.
- dGDP <=> dGMP. ATP + dGMP <=> ADP + dGDP (R02090, EC 2.7.4.8). Catalysed by guanylate kinase: gmk.
- dCDP <=> dCMP. ATP + dCMP <=> ADP + dCDP (R01665, EC 2.7.4.25). Catalysed by CMP/dCMP kinase: cmk.
- L-Alanine <=> D-Alanine (R00401, EC 5.1.1.1). Catalysed by alanine racemase: alr (XBW1_2247), alr (XBW1_4112).
- Formate <=> CO2. Formate + NAD+ <=> H+ + CO2 + NADH (R00519, EC 1.17.1.9). Catalysed by formate dehydrogenase major subunit: XBW1_4749.
- 4-Guanidinobutanamide <=> 4-Guanidinobutanoate. 4-Guanidinobutanamide + H2O <=> 4-Guanidinobutanoate + Ammonia (R03180, EC 3.5.1.4). Catalysed by amidase: XBW1_4469.
- 4-Guanidinobutanoate <=> 4-Aminobutanoate. L-Arginine + 4-Aminobutanoate <=> L-Ornithine + 4-Guanidinobutanoate (R01989, EC 2.1.4.1). Catalysed by glycine amidinotransferase: gatm.
- Indole <=> L-Tryptophan. L-Tryptophan + H2O <=> Indole + Pyruvate + Ammonia (R00673, EC 4.1.99.1). Catalysed by tryptophanase: tnaA (XBW1_0706).
- Indole <=> L-Tryptophan. L-Serine + Indole <=> L-Tryptophan + H2O (R00674, EC 4.2.1.20). Catalysed by tryptophan synthase alpha chain: trpA; tryptophan synthase beta chain: trpB.
- Pyridoxal phosphate <=> Pyridoxamine phosphate. Pyridoxamine phosphate + H2O + Oxygen <=> Pyridoxal phosphate + Ammonia + Hydrogen peroxide (R00277, EC 1.4.3.5). Catalysed by pyridoxamine 5'-phosphate oxidase: pdxH.
- Pyridoxamine phosphate <=> Pyridoxamine. ATP + Pyridoxamine <=> ADP + Pyridoxamine phosphate (R02493, EC 2.7.1.35). Catalysed by pyridoxine kinase: pdxY.
- D-Gluconic acid <=> D-Glucono-1,5-lactone. D-Glucono-1,5-lactone + H2O <=> D-Gluconic acid (R01519, EC 3.1.1.17). Catalysed by gluconolactonase: XBW1_2079.
- D-Gluconic acid <=> 6-Phospho-D-gluconate. ATP + D-Gluconic acid <=> ADP + 6-Phospho-D-gluconate (R01737, EC 2.7.1.12). Catalysed by gluconokinase: gntK (XBW1_4236).
- O-Phospho-L-serine <=> L-Cysteine. O-Phospho-L-serine + Hydrogen sulfide <=> L-Cysteine + Orthophosphate (R07274, EC 2.5.1.47). Catalysed by cysteine synthase: XBW1_0933, cysK.
- O-Phospho-L-serine <=> L-Serine. ADP + L-Serine <=> AMP + O-Phospho-L-serine (R12342, EC 2.7.1.226). Catalysed by L-serine kinase (ADP): XBW1_4662.
- Thiamine <=> Thiamin monophosphate. ATP + Thiamine <=> ADP + Thiamin monophosphate (R02134, EC 2.7.1.89). Catalysed by thiamine kinase: XBW1_2479.
- Thymine <=> Thymidine. Thymidine + Orthophosphate <=> Thymine + 2-Deoxy-D-ribose 1-phosphate (R01570, EC 2.4.2.4). Catalysed by thymidine phosphorylase: deoA (XBW1_1123).
- Thymidine <=> dTMP. ATP + Thymidine <=> ADP + dTMP (R01567, EC 2.7.1.21). Catalysed by thymidine kinase: tdk (XBW1_2224).
- dTTP <=> dTMP. dTTP + H2O <=> dTMP + Diphosphate (R11323, EC 3.6.1.9, 3.6.1.-). Catalysed by nucleoside triphosphate diphosphatase: mazG; nucleoside triphosphate pyrophosphatase: XBW1_0539.
- dTMP <=> Thymine. dTMP + H2O <=> Thymine + 2-Deoxy-D-ribose 1-phosphate (R12956, EC 3.2.2.10). Catalysed by pyrimidine/purine-5'-nucleotide nucleosidase: ygdH.
- Thymidine <=> dTMP. dTMP + H2O <=> Thymidine + Orthophosphate (R01569, EC 3.1.3.5, 3.1.3.89). Catalysed by 5'-nucleotidase: XBW1_0999; 5'/3'-nucleotidase: surE; 5'-deoxynucleotidase: XBW1_3154; 5'-nucleotidase / UDP-sugar diphosphatase: ushA.
- 7,8-Diaminononanoate <=> 8-Amino-7-(carboxyamino)nonanoate. 7,8-Diaminononanoate + CO2 <=> 8-Amino-7-(carboxyamino)nonanoate (R12933, EC 6.3.3.3). Catalysed by dethiobiotin synthetase: bioD.
- 3-Hydroxypimeloyl-CoA <=> 3-Oxopimeloyl-CoA. 3-Hydroxypimeloyl-CoA + NAD+ <=> 3-Oxopimeloyl-CoA + NADH + H+ (R05305, EC 1.1.1.35). Catalysed by 3-hydroxyacyl-CoA dehydrogenase / enoyl-CoA hydratase / 3-hydroxybutyryl-CoA epimerase: fadJ; 3-hydroxyacyl-CoA dehydrogenase / enoyl-CoA hydratase / 3-hydroxybutyryl-CoA epimerase / enoyl-CoA isomerase: fadB.
- 3-Oxopimeloyl-CoA <=> Glutaryl-CoA. 3-Oxopimeloyl-CoA + CoA <=> Glutaryl-CoA + Acetyl-CoA (R05586, EC 2.3.1.16). Catalysed by acetyl-CoA acyltransferase: fadI, fadA.
- Biotin <=> Biotinyl-5'-AMP. ATP + Biotin <=> Diphosphate + Biotinyl-5'-AMP (R01074, EC 6.3.4.15). Catalysed by BirA family transcriptional regulator, biotin operon repressor / biotin---[acetyl-CoA-carboxylase] ligase: birA (XBW1_4605).
- Biotinyl-5'-AMP <=> Holo-[carboxylase]. Biotinyl-5'-AMP + Apo-[carboxylase] <=> AMP + Holo-[carboxylase] (R05145, EC 6.3.4.15). Catalysed by BirA family transcriptional regulator, biotin operon repressor / biotin---[acetyl-CoA-carboxylase] ligase: birA.
- HCO3- <=> CO2. HCO3- + H+ <=> CO2 + H2O (R10092, EC 4.2.1.1). Catalysed by carbonic anhydrase: can (XBW1_3993).
- Maltose <=> D-Glucose. Amylose + n D-Glucose <=> n Maltose (R05196, EC 2.4.1.25). Catalysed by 4-alpha-glucanotransferase: malQ.
- Tetrahydrobiopterin <=> 7,8-Dihydrobiopterin. Tetrahydrobiopterin + NADP+ <=> 7,8-Dihydrobiopterin + NADPH + H+ (R11765, EC 1.5.1.3). Catalysed by dihydrofolate reductase: folA.
- O-Acetyl-L-serine <=> S-Sulfo-L-cysteine. O-Acetyl-L-serine + Thiosulfate <=> S-Sulfo-L-cysteine + Acetate (R03132, EC 2.5.1.144). Catalysed by S-sulfo-L-cysteine synthase (O-acetyl-L-serine-dependent): cysM (XBW1_1811).
- Reduced FMN <=> Prenylated FMNH2. Dimethylallyl phosphate + Reduced FMN <=> Prenylated FMNH2 + Orthophosphate (R11225, EC 2.5.1.129). Catalysed by flavin prenyltransferase: ubiX.
- 2-Hydroxyhepta-2,4-dienedioate <=> 2,4-Dihydroxyhept-2-enedioate. 2-Hydroxyhepta-2,4-dienedioate + H2O <=> 2,4-Dihydroxyhept-2-enedioate (R06897, EC 4.2.1.-). Catalysed by 2-oxo-hept-3-ene-1,7-dioate hydratase: hpcG (XBW1_1473).
- 2-Oxohept-3-enedioate <=> 2,4-Dihydroxyhept-2-enedioate. 2-Oxohept-3-enedioate + H2O <=> 2,4-Dihydroxyhept-2-enedioate (R04132, EC 4.2.1.-). Catalysed by 2-oxo-hept-3-ene-1,7-dioate hydratase: hpcG.
- S-(Hydroxymethyl)glutathione <=> S-Formylglutathione. S-(Hydroxymethyl)glutathione + NAD+ <=> S-Formylglutathione + NADH + H+ (R06983, EC 1.1.1.284). Catalysed by S-(hydroxymethyl)glutathione dehydrogenase / alcohol dehydrogenase: frmA.
- S-Formylglutathione <=> Formate. S-Formylglutathione + H2O <=> Formate + Glutathione (R00527, EC 3.1.2.12). Catalysed by S-formylglutathione hydrolase: frmB (XBW1_4097).
- Molybdoenzyme molybdenum cofactor <=> Guanylyl molybdenum cofactor. Molybdoenzyme molybdenum cofactor + GTP <=> Guanylyl molybdenum cofactor + Diphosphate (R11581, EC 2.7.7.77). Catalysed by molybdenum cofactor guanylyltransferase: mobA (XBW1_0366).
- 5-Oxoproline <=> L-Glutamate. ATP + 5-Oxoproline + 2 H2O <=> ADP + Orthophosphate + L-Glutamate (R00251, EC 3.5.2.9). Catalysed by 5-oxoprolinase (ATP-hydrolysing) subunit A: XBW1_0448.
- Propanoate <=> Propanoyl-CoA. ATP + Propanoate + CoA <=> AMP + Diphosphate + Propanoyl-CoA (R00925, EC 6.2.1.1, 6.2.1.17). Catalysed by acetyl-CoA synthetase: acs; propionyl-CoA synthetase: prpE (XBW1_1628).
- Propanoate <=> Propanoyl phosphate. ATP + Propanoate <=> ADP + Propanoyl phosphate (R01353, EC 2.7.2.1). Catalysed by acetate kinase: ackA.
- D-Tagatose 6-phosphate <=> D-Tagatose 1,6-bisphosphate. D-Tagatose 6-phosphate + ATP <=> D-Tagatose 1,6-bisphosphate + ADP (R03236, EC 2.7.1.11). Catalysed by 6-phosphofructokinase 1: pfkA.
- D-Tagatose 6-phosphate <=> D-Tagatose 1,6-bisphosphate. CTP + D-Tagatose 6-phosphate <=> CDP + D-Tagatose 1,6-bisphosphate (R03237, EC 2.7.1.11). Catalysed by 6-phosphofructokinase 1: pfkA.
- D-Tagatose 6-phosphate <=> D-Tagatose 1,6-bisphosphate. UTP + D-Tagatose 6-phosphate <=> UDP + D-Tagatose 1,6-bisphosphate (R03238, EC 2.7.1.11). Catalysed by 6-phosphofructokinase 1: pfkA.
- D-Tagatose 6-phosphate <=> D-Tagatose 1,6-bisphosphate. ITP + D-Tagatose 6-phosphate <=> IDP + D-Tagatose 1,6-bisphosphate (R03239, EC 2.7.1.11). Catalysed by 6-phosphofructokinase 1: pfkA.
- myo-Inositol 4-phosphate <=> myo-Inositol. myo-Inositol 4-phosphate + H2O <=> myo-Inositol + Orthophosphate (R01186, EC 3.1.3.25). Catalysed by myo-inositol-1(or 4)-monophosphatase: suhB.
- Glycerone <=> Glycerol. Glycerol + NAD+ <=> Glycerone + NADH + H+ (R01034, EC 1.1.1.6). Catalysed by glycerol dehydrogenase: dhaD (XBW1_0463).
- 4-Aminobutyraldehyde <=> 4-Aminobutanoate. 4-Aminobutyraldehyde + NADP+ + H2O <=> 4-Aminobutanoate + NADPH + H+ (R01986, EC 1.2.1.3). Catalysed by aldehyde dehydrogenase (NAD+): aldA.
- 4-Aminobutyraldehyde <=> 4-Aminobutanoate. 4-Aminobutyraldehyde + NAD+ + H2O <=> 4-Aminobutanoate + NADH + H+ (R02549, EC 1.2.1.3). Catalysed by aldehyde dehydrogenase (NAD+): aldA.
- Putrescine <=> N-Acetylputrescine. Acetyl-CoA + Putrescine <=> CoA + N-Acetylputrescine (R01154, EC 2.3.1.57). Catalysed by diamine N-acetyltransferase: XBW1_2332, speG (XBW1_2405).
- 3,4-Dihydroxymandelaldehyde <=> 3,4-Dihydroxyphenylethyleneglycol. 3,4-Dihydroxyphenylethyleneglycol + NAD+ <=> 3,4-Dihydroxymandelaldehyde + NADH + H+ (R04880, EC 1.1.1.1). Catalysed by S-(hydroxymethyl)glutathione dehydrogenase / alcohol dehydrogenase: frmA; acetaldehyde dehydrogenase / alcohol dehydrogenase: adhE; alcohol dehydrogenase: yiaY (XBW1_3379).
- L-Glutamate 5-semialdehyde <=> L-Glutamate. L-Glutamate 5-semialdehyde + NAD+ + H2O <=> L-Glutamate + NADH + H+ (R00245, EC 1.2.1.88). Catalysed by RHH-type transcriptional regulator, proline utilization regulon repressor / proline dehydrogenase / delta 1-pyrroline-5-carboxylate dehydrogenase: putA.
- 3'-Phosphoadenylyl sulfate <=> Adenylyl sulfate. 3'-Phosphoadenylyl sulfate + H2O <=> Adenylyl sulfate + Orthophosphate (R00508, EC 3.1.3.7). Catalysed by 3'(2'), 5'-bisphosphate nucleotidase: cysQ (XBW1_4446).
- sn-Glycerol 3-phosphate <=> Glycerone phosphate. sn-Glycerol 3-phosphate + NAD+ <=> Glycerone phosphate + NADH + H+ (R00842, EC 1.1.1.94). Catalysed by glycerol-3-phosphate dehydrogenase (NAD(P)+): gpsA (XBW1_4678).
- sn-Glycerol 3-phosphate <=> Glycerone phosphate. sn-Glycerol 3-phosphate + NADP+ <=> Glycerone phosphate + NADPH + H+ (R00844, EC 1.1.1.94). Catalysed by glycerol-3-phosphate dehydrogenase (NAD(P)+): gpsA.
- sn-Glycerol 3-phosphate <=> Glycerol. ATP + Glycerol <=> ADP + sn-Glycerol 3-phosphate (R00847, EC 2.7.1.30). Catalysed by glycerol kinase: glpK (XBW1_4642).
- sn-Glycerol 3-phosphate <=> Glycerone phosphate. sn-Glycerol 3-phosphate + FAD <=> Glycerone phosphate + FADH2 (R00848, EC 1.1.5.3). Catalysed by glycerol-3-phosphate dehydrogenase: glpD (XBW1_0337).
- sn-Glycerol 3-phosphate <=> 1-Acyl-sn-glycerol 3-phosphate. Acyl phosphate + sn-Glycerol 3-phosphate <=> 1-Acyl-sn-glycerol 3-phosphate + Orthophosphate (R12241, EC 2.3.1.275). Catalysed by acyl phosphate:glycerol-3-phosphate acyltransferase: plsY (XBW1_0663).
- 1,2-Diacyl-sn-glycerol <=> Phosphatidate. ATP + 1,2-Diacyl-sn-glycerol <=> ADP + Phosphatidate (R02240, EC 2.7.1.107). Catalysed by diacylglycerol kinase (ATP): dgkA (XBW1_4122).
- N-Acetyl-D-glucosamine 6-phosphate <=> D-Glucosamine 6-phosphate. N-Acetyl-D-glucosamine 6-phosphate + H2O <=> D-Glucosamine 6-phosphate + Acetate (R02059, EC 3.5.1.25). Catalysed by N-acetylglucosamine-6-phosphate deacetylase: nagA (XBW1_3555).
- N-Acetyl-D-glucosamine 6-phosphate <=> N-Acetylmuramic acid 6-phosphate. (R)-Lactate + N-Acetyl-D-glucosamine 6-phosphate <=> N-Acetylmuramic acid 6-phosphate + H2O (R08555, EC 4.2.1.126). Catalysed by N-acetylmuramic acid 6-phosphate etherase: murQ (XBW1_0379).
- Globotriaosylceramide <=> Globoside. H2O + Globoside <=> N-Acetyl-D-galactosamine + Globotriaosylceramide (R05963, EC 3.2.1.52). Catalysed by hexosaminidase: hexA, XBW1_3546.
- GM3 <=> GM2. GM2 + H2O <=> GM3 + N-Acetyl-D-galactosamine (R06004, EC 3.2.1.52). Catalysed by hexosaminidase: hexA, XBW1_3546.
- CDP-diacylglycerol <=> Phosphatidylglycerophosphate. CDP-diacylglycerol + sn-Glycerol 3-phosphate <=> CMP + Phosphatidylglycerophosphate (R01801, EC 2.7.8.5). Catalysed by CDP-diacylglycerol---glycerol-3-phosphate 3-phosphatidyltransferase: pgsA (XBW1_2884).
- Phosphatidylglycerophosphate <=> Phosphatidylglycerol. Phosphatidylglycerophosphate + H2O <=> Phosphatidylglycerol + Orthophosphate (R02029, EC 3.1.3.27). Catalysed by phosphatidylglycerophosphatase A: pgpA (XBW1_0971).
- Cardiolipin <=> Phosphatidylglycerol. 2 Phosphatidylglycerol <=> Cardiolipin + Glycerol (R07390, EC 2.7.8.-). Catalysed by cardiolipin synthase A/B: cls (XBW1_2213).
- D-Glucose 6-phosphate <=> D-Fructose 6-phosphate (R00771, EC 5.3.1.9). Catalysed by glucose-6-phosphate isomerase: pgi.
- Lactosylceramide sulfate <=> Gangliotriaosylceramide-II3 sulfate. Gangliotriaosylceramide-II3 sulfate + H2O <=> Lactosylceramide sulfate + N-Acetyl-D-galactosamine (R12963, EC 3.2.1.52). Catalysed by hexosaminidase: hexA, XBW1_3546.
- Glutathione <=> Cys-Gly. Glutathione + H2O <=> Cys-Gly + L-Glutamate (R00494, EC 3.4.19.13). Catalysed by gamma-glutamyltranspeptidase / glutathione hydrolase: ggt (XBW1_0985).
- Cys-Gly <=> Glycine + L-Cysteine. Cys-Gly + H2O <=> L-Cysteine + Glycine (R00899, EC 3.4.11.1, 3.4.11.2, 3.4.11.23, 3.4.13.-). Catalysed by leucyl aminopeptidase: pepA (XBW1_4337); aminopeptidase N: pepN (XBW1_3279); dipeptidase D: pepD (XBW1_3657); PepB aminopeptidase: pepB (XBW1_1783).
- Glutathione <=> (5-L-Glutamyl)-L-amino acid. Glutathione + L-Amino acid <=> Cys-Gly + (5-L-Glutamyl)-L-amino acid (R01262, EC 2.3.2.2). Catalysed by gamma-glutamyltranspeptidase / glutathione hydrolase: ggt.
- Glutathione <=> R-S-Glutathione. RX + Glutathione <=> Halide + R-S-Glutathione (R03522, EC 2.5.1.18). Catalysed by glutathione S-transferase: XBW1_1627, gstB (XBW1_2966), yliJ (XBW1_3368).
- R-S-Glutathione <=> R-S-Cysteinylglycine. R-S-Glutathione + H2O <=> R-S-Cysteinylglycine + L-Glutamate (R03916, EC 2.3.2.2). Catalysed by gamma-glutamyltranspeptidase / glutathione hydrolase: ggt.
- R-S-Cysteinylglycine <=> S-Substituted L-cysteine. R-S-Cysteinylglycine + H2O <=> S-Substituted L-cysteine + Glycine (R04951, EC 3.4.11.1, 3.4.11.2, 3.4.11.23, 3.4.13.-). Catalysed by leucyl aminopeptidase: pepA; aminopeptidase N: pepN; dipeptidase D: pepD; PepB aminopeptidase: pepB.
- Glutathione disulfide <=> Glutathione. 2 Glutathione + NADP+ <=> Glutathione disulfide + NADPH + H+ (R00115, EC 1.8.1.7). Catalysed by glutathione reductase (NADPH): gor (XBW1_0349).
- Peptide <=> L-Proline. Peptide + H2O <=> L-Proline + Peptide (R00135, EC 3.4.11.5). Catalysed by proline iminopeptidase: pip (XBW1_2357).
- 4-Hydroxy-2-oxoglutarate <=> Glyoxylate. 4-Hydroxy-2-oxoglutarate <=> Pyruvate + Glyoxylate (R00470, EC 4.1.3.42). Catalysed by 2-dehydro-3-deoxyphosphogluconate aldolase / (4S)-4-hydroxy-2-oxoglutarate aldolase: eda.
- L-Asparagine <=> L-Aspartate. ATP + L-Aspartate + Ammonia <=> AMP + Diphosphate + L-Asparagine (R00483, EC 6.3.1.1). Catalysed by aspartate--ammonia ligase: asnA (XBW1_0037).
- L-Asparagine <=> L-Aspartate. L-Asparagine + H2O <=> L-Aspartate + Ammonia (R00485, EC 3.5.1.1). Catalysed by L-asparaginase: ansA (XBW1_2240), ansB (XBW1_3329).
- Nitrile <=> Ammonia. Nitrile + 2 H2O <=> Carboxylate + Ammonia (R00540, EC 3.5.5.1). Catalysed by nitrilase: XBW1_2736.
- ITP <=> IDP. ITP + H2O <=> IDP + Orthophosphate (R00719, EC 3.6.1.73). Catalysed by inosine/xanthosine triphosphatase: XBW1_1104.
- ITP <=> IMP. ITP + H2O <=> IMP + Diphosphate (R00720, EC 3.6.1.66). Catalysed by XTP/dITP diphosphohydrolase: XBW1_3698; nucleoside triphosphate diphosphatase: mazG.
- ITP <=> IDP. ATP + IDP <=> ADP + ITP (R00722, EC 2.7.4.6). Catalysed by nucleoside-diphosphate kinase: ndk.
- Ethanol <=> Acetaldehyde. Ethanol + NAD+ <=> Acetaldehyde + NADH + H+ (R00754, EC 1.1.1.1). Catalysed by S-(hydroxymethyl)glutathione dehydrogenase / alcohol dehydrogenase: frmA; acetaldehyde dehydrogenase / alcohol dehydrogenase: adhE; alcohol dehydrogenase: yiaY.
- D-Sorbitol <=> D-Fructose. D-Sorbitol + NAD+ <=> D-Fructose + NADH + H+ (R00875, EC 1.1.1.14). Catalysed by L-iditol 2-dehydrogenase: XBW1_0423.
- D-Ribose <=> D-Ribose 5-phosphate. ATP + D-Ribose <=> ADP + D-Ribose 5-phosphate (R01051, EC 2.7.1.15). Catalysed by ribokinase: rbsK (XBW1_0044).
- ADP-ribose <=> D-Ribose 5-phosphate. ADP-ribose + H2O <=> AMP + D-Ribose 5-phosphate (R01054, EC 3.6.1.13, 3.6.1.-). Catalysed by ADP-ribose diphosphatase: nudF (XBW1_0676); ADP compounds hydrolase: nudE (XBW1_0069).
- Butanal <=> Butanoyl-CoA. Butanal + CoA + NAD+ <=> Butanoyl-CoA + NADH + H+ (R01172, EC 1.2.1.10). Catalysed by acetaldehyde dehydrogenase (acetylating): XBW1_4373; acetaldehyde dehydrogenase / alcohol dehydrogenase: adhE.
- O-Acetyl-L-homoserine <=> L-Homocysteine. O-Acetyl-L-homoserine + Hydrogen sulfide <=> L-Homocysteine + Acetate (R01287, EC 2.5.1.49). Catalysed by O-acetylhomoserine (thiol)-lyase: metY.
- 2-Oxosuccinamate <=> Oxaloacetate. 2-Oxosuccinamate + H2O <=> Oxaloacetate + Ammonia (R00348, EC 3.5.1.3). Catalysed by omega-amidase: yafV.
- Acyl-[acyl-carrier protein] <=> trans-2,3-Dehydroacyl-[acyl-carrier protein]. Acyl-[acyl-carrier protein] + NADP+ <=> trans-2,3-Dehydroacyl-[acyl-carrier protein] + NADPH + H+ (R01404, EC 1.3.1.10). Catalysed by enoyl-[acyl-carrier protein] reductase I: fabI.
- Cob(I)alamin <=> Cobamide coenzyme. ATP + Cob(I)alamin <=> Triphosphate + Cobamide coenzyme (R01492, EC 2.5.1.17). Catalysed by cob(I)alamin adenosyltransferase: btuR.
